smoment_iCW773 (sulheim/metabolite-release): Nucleotide Salvage Pathway
Organism: Corynebacterium glutamicum ATCC 13032
80 reactions and 25 genes.
The model file names no subsystems; reactions are grouped by the subsystem or pathway that their identifiers have in BiGG, VMH, KEGG or MetaCyc, so a group may be only a fragment of its pathway.

reaction | equation | compartment | EC | gene rule | PMID
3NTD2pp: 3'-nucleotidase (UMP) | 3'-UMP + H2O -> Phosphate + Uridine | cytosol | 3.1.3.6 | - | -
3NTD4pp: 3'-nucleotidase (CMP) | 3'-cmp + H2O -> Cytidine + Phosphate | cytosol | 3.1.3.6 | - | -
CYTDK2: cytidine kinase (GTP) | Cytidine + GTP -> CMP + GDP + H+ | cytosol | 2.7.1.213, 2.7.1.48 | - | -
3NTD7pp: 3'-nucleotidase (AMP) | 3'-AMP + H2O + 2.7139e-06 Pseudo-metabolite representing the preotein pool -> Adenosine + Phosphate | cytosol | 3.1.3.6 | CGL_RS01710 | -
ADNK1: adenosine kinase | Adenosine + ATP + 7.29348e-07 Pseudo-metabolite representing the preotein pool -> ADP + AMP + H+ | cytosol | 2.7.1.20, 2.7.1.74 | CGL_RS02805 | -
3NTD9pp: 3'-nucleotidase (GMP) | 3'-GMP + H2O + 2.7139e-06 Pseudo-metabolite representing the preotein pool -> Guanosine + Phosphate | cytosol | 3.1.3.6 | CGL_RS01710 | -
GSNK: guanosine kinase | ATP + Guanosine -> ADP + GMP + H+ | cytosol | 2.7.1.73 | - | -
GK1: guanylate kinase (GMP:ATP) | ATP + GMP + 1.99668e-05 Pseudo-metabolite representing the preotein pool -> ADP + GDP | cytosol | 2.7.4.8 | gmk | -
NTD9: 5'-nucleotidase (GMP) | GMP + H2O + 0.000243223 Pseudo-metabolite representing the preotein pool -> Guanosine + Phosphate | cytosol | 3.1.3.5 | CGL_RS01710 | -
ADK1: adenylate kinase | AMP + ATP + 0.000165652 Pseudo-metabolite representing the preotein pool -> 2 ADP | cytosol | 2.7.4.3 | CGL_RS02805 | -
ADK3: adentylate kinase (GTP) | AMP + GTP + 8.1845e-07 Pseudo-metabolite representing the preotein pool -> ADP + GDP | cytosol | 2.7.4.10, 2.7.4.4 | CGL_RS01650 | -
ADNCYC: adenylate cyclase | ATP + 2.68881e-05 Pseudo-metabolite representing the preotein pool -> cAMP + Diphosphate | cytosol | 4.6.1.1 | Cgl0311 | -
ADPRDP: ADPribose diphosphatase | ADPribose + H2O + 0.000398498 Pseudo-metabolite representing the preotein pool -> AMP + 2 H+ + alpha-D-Ribose 5-phosphate | cytosol | 3.6.1.13 | Cgl1418 | -
AMPN: AMP nucleosidase | AMP + H2O + 0.000357155 Pseudo-metabolite representing the preotein pool -> Adenine + alpha-D-Ribose 5-phosphate | cytosol | 3.2.2.4 | Cgl0095 | -
ADPT: adenine phosphoribosyltransferase | Adenine + 5-Phospho-alpha-D-ribose 1-diphosphate + 0.00178306 Pseudo-metabolite representing the preotein pool -> AMP + Diphosphate | cytosol | 2.4.2.7 | CGL_RS08260 | -
AP5AH: Ap5A hydrolase | P1,P5-Bis(5'-adenosyl) pentaphosphate + H2O + 1.36692e-06 Pseudo-metabolite representing the preotein pool -> ADP + ATP + 2 H+ | cytosol | 3.6.1.61 | Cgl1714 | -
ATPHs: ATP amine hydrolysis (spontaneous) | ATP + H2O + H+ -> ITP + Ammonium | cytosol | 3.5.4.17, 3.5.4.18 | - | -
ADK4: adentylate kinase (ITP) | AMP + ITP + 8.1845e-07 Pseudo-metabolite representing the preotein pool -> ADP + IDP | cytosol | - | CGL_RS01650 | -
NTPP9: Nucleoside triphosphate pyrophosphorylase (itp) | H2O + ITP -> H+ + IMP + Diphosphate | cytosol | 3.6.1.19 | rdgB | -
NTD11: 5'-nucleotidase (IMP) | H2O + IMP + 0.000243223 Pseudo-metabolite representing the preotein pool -> Inosine + Phosphate | cytosol | 3.1.3.5 | CGL_RS01710 | -
INSH: Inosine hydrolase | H2O + Inosine + 0.000627596 Pseudo-metabolite representing the preotein pool -> Hypoxanthine + D-Ribose | cytosol | 3.2.2.8 | CGL_RS14120 | -
NTP10: nucleoside-triphosphatase (ITP) | H2O + ITP -> H+ + IDP + Phosphate | cytosol | 3.6.1.15 | - | -
CYTK1: cytidylate kinase (CMP) | ATP + CMP + 7.34975e-05 Pseudo-metabolite representing the preotein pool -> ADP + CDP | cytosol | 2.7.4.14 | Cgl1427 | -
NDPK3: nucleoside-diphosphate kinase (ATP:CDP) | ATP + CDP + 8.43914e-05 Pseudo-metabolite representing the preotein pool -> ADP + CTP | cytosol | 2.7.4.6 | ndk | -
NTPP4: Nucleoside triphosphate pyrophosphorylase (ctp) | CTP + H2O -> CMP + H+ + Diphosphate | cytosol | 3.6.1.19 | rdgB | -
RNTR3c: ribonucleoside-triphosphate reductase (CTP) (flavodoxin) | CTP + flavodoxin (reduced) - obsolete + 4.09869e-07 Pseudo-metabolite representing the preotein pool -> dCTP + flavodoxin (oxidized) - obsolete + H2O | cytosol | - | Cgl0205 | -
NTPP3: Nucleoside triphosphate pyrophosphorylase (dctp) | dCTP + H2O -> dCMP + H+ + Diphosphate | cytosol | 3.6.1.19 | rdgB | -
CYTK2: cytidylate kinase (dCMP) | ATP + dCMP + 7.34975e-05 Pseudo-metabolite representing the preotein pool -> ADP + dCDP | cytosol | 2.7.4.14 | Cgl1427 | -
NDPK7: nucleoside-diphosphate kinase (ATP:dCDP) | ATP + dCDP + 8.43914e-05 Pseudo-metabolite representing the preotein pool -> ADP + dCTP | cytosol | 2.7.4.6 | ndk | -
NTD3: 5'-nucleotidase (dCMP) | dCMP + H2O + 0.000243223 Pseudo-metabolite representing the preotein pool -> Deoxycytidine + Phosphate | cytosol | 3.1.3.5 | CGL_RS01710 | -
NTP5: nucleoside-triphosphatase (CTP) | CTP + H2O -> CDP + H+ + Phosphate | cytosol | 3.6.1.15 | - | -
RNDR3: ribonucleoside-diphosphate reductase (CDP) | CDP + Reduced thioredoxin + 0.0232365 Pseudo-metabolite representing the preotein pool -> dCDP + H2O + Oxidized thioredoxin | cytosol | 1.17.4.1 | nrdF and Cgl2530 | -
RNDR3b: ribonucleoside-diphosphate reductase (CDP) (glutaredoxin) | CDP + glutaredoxin (reduced) + 6.03404e-06 Pseudo-metabolite representing the preotein pool -> dCDP + glutaredoxin (oxidized) + H2O | cytosol | - | Cgl2530 | -
GP4GH: Gp4G hydrolase | P1,P4-Bis(5'-guanosyl) tetraphosphate + H2O + 2.09361e-06 Pseudo-metabolite representing the preotein pool -> 2 GDP + 2 H+ | cytosol | - | CGL_RS05010 and Cgl1003 | -
GTPHs: GTP amine hydrolysis (spontaneous) | GTP + H2O + H+ -> Ammonium + XTP | cytosol | - | - | -
NTPP11: Nucleoside triphosphate pyrophosphorylase (xtp) | H2O + XTP -> H+ + Diphosphate + Xanthosine 5'-phosphate | cytosol | 3.6.1.19 | rdgB | -
NTD10: 5'-nucleotidase (XMP) | H2O + Xanthosine 5'-phosphate + 0.000243223 Pseudo-metabolite representing the preotein pool -> Phosphate + Xanthosine | cytosol | 3.1.3.5 | CGL_RS01710 | -
NTP12: nucleoside-triphosphatase (XTP) | H2O + XTP -> H+ + Phosphate + XDP | cytosol | 3.6.1.15 | - | -
GUAPRT: guanine phosphoribosyltransferase | Guanine + 5-Phospho-alpha-D-ribose 1-diphosphate + 0.00142498 Pseudo-metabolite representing the preotein pool -> GMP + Diphosphate | cytosol | 2.4.2.8 | hpt | -
NDPK1: nucleoside-diphosphate kinase (ATP:GDP) | ATP + GDP + 8.43914e-05 Pseudo-metabolite representing the preotein pool -> ADP + GTP | cytosol | 2.7.4.6 | ndk | -
NDPK2: nucleoside-diphosphate kinase (ATP:UDP) | ATP + UDP + 8.43914e-05 Pseudo-metabolite representing the preotein pool -> ADP + UTP | cytosol | 2.7.4.6 | ndk | -
RNTR4c: ribonucleoside-triphosphate reductase (UTP) (flavodoxin) | flavodoxin (reduced) - obsolete + UTP + 4.09869e-07 Pseudo-metabolite representing the preotein pool -> dUTP + flavodoxin (oxidized) - obsolete + H2O | cytosol | - | Cgl0205 | -
DUTPDP: dUTP diphosphatase | dUTP + H2O + 0.000261185 Pseudo-metabolite representing the preotein pool -> dUMP + H+ + Diphosphate | cytosol | 3.6.1.23 | dut | -
NTD1: 5'-nucleotidase (dUMP) | dUMP + H2O + 0.000243223 Pseudo-metabolite representing the preotein pool -> Deoxyuridine + Phosphate | cytosol | 3.1.3.5 | CGL_RS01710 | -
DURIK1: deoxyuridine kinase (ATP:Deoxyuridine) | ATP + Deoxyuridine -> ADP + dUMP + H+ | cytosol | 2.7.1.145, 2.7.1.21 | - | -
TMDS: thymidylate synthase | dUMP + 5,10-Methylenetetrahydrofolate + 0.00342285 Pseudo-metabolite representing the preotein pool -> 7,8-Dihydrofolate + dTMP | cytosol | 2.1.1.45 | CGL_RS04245 | -
DTMPK: dTMP kinase | ATP + dTMP + 0.00209177 Pseudo-metabolite representing the preotein pool -> ADP + dTDP | cytosol | 2.7.4.9 | CGL_RS03750 | -
NDPK4: nucleoside-diphosphate kinase (ATP:dTDP) | ATP + dTDP + 8.43914e-05 Pseudo-metabolite representing the preotein pool -> ADP + dTTP | cytosol | 2.7.4.6 | ndk | -
NTPP7: Nucleoside triphosphate pyrophosphorylase (dttp) | dTTP + H2O -> dTMP + H+ + Diphosphate | cytosol | 3.6.1.19 | rdgB | -
NTD5: 5'-nucleotidase (dTMP) | dTMP + H2O + 0.000243223 Pseudo-metabolite representing the preotein pool -> Phosphate + Thymidine | cytosol | 3.1.3.5 | CGL_RS01710 | -
URIDK2r: uridylate kinase (dUMP) | ATP + dUMP + 0.00209177 Pseudo-metabolite representing the preotein pool -> ADP + dUDP | cytosol | 2.7.4.9 | CGL_RS03750 | -
NDPK6: nucleoside-diphosphate kinase (ATP:dUDP) | ATP + dUDP + 8.43914e-05 Pseudo-metabolite representing the preotein pool -> ADP + dUTP | cytosol | 2.7.4.6 | ndk | -
NTPP8: Nucleoside triphosphate pyrophosphorylase (utp) | H2O + UTP -> H+ + Diphosphate + UMP | cytosol | 3.6.1.19 | rdgB | -
NTD2: 5'-nucleotidase (UMP) | H2O + UMP + 0.000243223 Pseudo-metabolite representing the preotein pool -> Phosphate + Uridine | cytosol | 3.1.3.5 | CGL_RS01710 | -
UMPK: UMP kinase | ATP + UMP + 0.000295852 Pseudo-metabolite representing the preotein pool -> ADP + UDP | cytosol | 2.7.4.22 | pyrH | -
NNATr: nicotinate-nucleotide adenylyltransferase | ATP + H+ + Nicotinate D-ribonucleotide + 0.000483107 Pseudo-metabolite representing the preotein pool -> Deamino-NAD+ + Diphosphate | cytosol | 2.7.7.18 | nadD | -
NTD4: 5'-nucleotidase (CMP) | CMP + H2O + 0.000243223 Pseudo-metabolite representing the preotein pool -> Cytidine + Phosphate | cytosol | 3.1.3.5 | CGL_RS01710 | -
NTD7: 5'-nucleotidase (AMP) | AMP + H2O + 0.000243223 Pseudo-metabolite representing the preotein pool -> Adenosine + Phosphate | cytosol | 3.1.3.5 | CGL_RS01710 | -
NTPP10: Nucleoside triphosphate pyrophosphorylase (ditp) | dITP + H2O -> dIMP + H+ + Diphosphate | cytosol | 3.6.1.19 | rdgB | -
NTD12: 5'-nucleotidase (dIMP) | dIMP + H2O + 0.000243223 Pseudo-metabolite representing the preotein pool -> Deoxyinosine + Phosphate | cytosol | 3.1.3.5 | CGL_RS01710 | -
NTPTP2: Nucleoside triphosphate tripolyhydrolase | GTP + H2O + 3.20489e-06 Pseudo-metabolite representing the preotein pool -> Guanosine + Inorganic triphosphate | cytosol | 3.1.5.1 | CGL_RS11270 | -
RNDR1: ribonucleoside-diphosphate reductase (ADP) | ADP + Reduced thioredoxin + 0.0232365 Pseudo-metabolite representing the preotein pool -> dADP + H2O + Oxidized thioredoxin | cytosol | 1.17.4.1 | nrdF and Cgl2530 | -
NDPK8: nucleoside-diphosphate kinase (ATP:dADP) | ATP + dADP + 8.43914e-05 Pseudo-metabolite representing the preotein pool -> ADP + dATP | cytosol | 2.7.4.6 | ndk | -
NTPP5: Nucleoside triphosphate pyrophosphorylase (datp) | dATP + H2O -> dAMP + H+ + Diphosphate | cytosol | 3.6.1.19 | rdgB | -
NTD6: 5'-nucleotidase (dAMP) | dAMP + H2O + 0.000243223 Pseudo-metabolite representing the preotein pool -> Deoxyadenosine + Phosphate | cytosol | 3.1.3.5 | CGL_RS01710 | -
RNDR1b: ribonucleoside-diphosphate reductase (ADP) (glutaredoxin) | ADP + glutaredoxin (reduced) + 6.03404e-06 Pseudo-metabolite representing the preotein pool -> dADP + glutaredoxin (oxidized) + H2O | cytosol | - | Cgl2530 | -
RNDR2: ribonucleoside-diphosphate reductase (GDP) | GDP + Reduced thioredoxin + 0.0232365 Pseudo-metabolite representing the preotein pool -> dGDP + H2O + Oxidized thioredoxin | cytosol | 1.17.4.1 | nrdF and Cgl2530 | -
NDPK5: nucleoside-diphosphate kinase (ATP:dGDP) | ATP + dGDP + 8.43914e-05 Pseudo-metabolite representing the preotein pool -> ADP + dGTP | cytosol | 2.7.4.6 | ndk | -
NTPP1: Nucleoside triphosphate pyrophosphorylase (dgtp) | dGTP + H2O -> dGMP + H+ + Diphosphate | cytosol | 3.6.1.19 | rdgB | -
DGK1: deoxyguanylate kinase (dGMP:ATP) | ATP + dGMP + 1.99668e-05 Pseudo-metabolite representing the preotein pool -> ADP + dGDP | cytosol | 2.7.4.8 | gmk | -
NTD8: 5'-nucleotidase (dGMP) | dGMP + H2O + 0.000243223 Pseudo-metabolite representing the preotein pool -> Deoxyguanosine + Phosphate | cytosol | 3.1.3.5 | CGL_RS01710 | -
NTPTP1: Nucleoside triphosphate tripolyhydrolase | dGTP + H2O + 3.20489e-06 Pseudo-metabolite representing the preotein pool -> Deoxyguanosine + Inorganic triphosphate | cytosol | 3.1.5.1 | CGL_RS11270 | -
RNDR2b: ribonucleoside-diphosphate reductase (GDP) (glutaredoxin) | GDP + glutaredoxin (reduced) + 6.03404e-06 Pseudo-metabolite representing the preotein pool -> dGDP + glutaredoxin (oxidized) + H2O | cytosol | - | Cgl2530 | -
RNDR4: ribonucleoside-diphosphate reductase (UDP) | Reduced thioredoxin + UDP + 0.0232365 Pseudo-metabolite representing the preotein pool -> dUDP + H2O + Oxidized thioredoxin | cytosol | 1.17.4.1 | nrdF and Cgl2530 | -
RNDR4b: ribonucleoside-diphosphate reductase (UDP) (glutaredoxin) | glutaredoxin (reduced) + UDP + 6.03404e-06 Pseudo-metabolite representing the preotein pool -> dUDP + glutaredoxin (oxidized) + H2O | cytosol | - | Cgl2530 | -
RNTR2c: ribonucleoside-triphosphate reductase (GTP) (flavodoxin) | flavodoxin (reduced) - obsolete + GTP + 4.09869e-07 Pseudo-metabolite representing the preotein pool -> dGTP + flavodoxin (oxidized) - obsolete + H2O | cytosol | - | Cgl0205 | -
NTP11: nucleoside-triphosphatase (dITP) | dITP + H2O -> DIDP + H+ + Phosphate | cytosol | 3.6.1.15 | - | -
NTP3: nucleoside-triphosphatase (GTP) | GTP + H2O -> GDP + H+ + Phosphate | cytosol | 3.6.1.15 | - | -
NTPP2: Nucleoside triphosphate pyrophosphorylase (gtp) | GTP + H2O -> GMP + H+ + Diphosphate | cytosol | 3.6.1.19 | rdgB | -
NTPP6: Nucleoside triphosphate pyrophosphorylase (atp) | ATP + H2O -> AMP + H+ + Diphosphate | cytosol | 3.6.1.19 | rdgB | -